Nicotinate and nicotinamide metabolism - Streptococcus pyogenes MGAS10750 (serotype M4)
KEGG pathway spi00760
Organism: Streptococcus pyogenes MGAS10750 (serotype M4) (Prokaryotes > Bacteria > Bacilli > Streptococcus)
The steps and any description are KEGG's general ones. This genome's genes are matched to them by orthology.
Class: Metabolism > Metabolism of cofactors and vitamins

## NAD biosynthesis, aspartate => quinolinate => NAD (module M00115, partly present)
1) L-Aspartate => Iminoaspartate. Reaction R00481 or R07410 or R07407. No gene is listed for this step.
2) Iminoaspartate => Quinolinate. Reaction R04292. No gene is listed for this step.
3) Quinolinate => Nicotinate D-ribonucleotide. Nicotinate D-ribonucleotide + Diphosphate + CO2 <=> Quinolinate + 5-Phospho-alpha-D-ribose 1-diphosphate (R03348, EC 2.4.2.19). Catalysed by nicotinate-nucleotide pyrophosphorylase (carboxylating): nadC (MGAS10750_Spy1186).
4) Nicotinate D-ribonucleotide <=> Deamino-NAD+. ATP + Nicotinate D-ribonucleotide <=> Diphosphate + Deamino-NAD+ (R03005, EC 2.7.7.18). Catalysed by nicotinate-nucleotide adenylyltransferase: nadD (MGAS10750_Spy0257).
5) Deamino-NAD+ => NAD+. ATP + Deamino-NAD+ + Ammonia <=> AMP + Diphosphate + NAD+ (R00189, EC 6.3.1.5). Catalysed by NAD+ synthase: MGAS10750_Spy1466.

## Further reactions
Succinate semialdehyde => Succinate. Succinate semialdehyde + NAD+ + H2O <=> Succinate + NADH + H+ (R00713, EC 1.2.1.16). Catalysed by succinate-semialdehyde dehydrogenase / glutarate-semialdehyde dehydrogenase: gabD (MGAS10750_Spy0938).
Succinate semialdehyde => Succinate. Succinate semialdehyde + NADP+ + H2O <=> Succinate + NADPH + H+ (R00714, EC 1.2.1.16, 1.2.1.79). Catalysed by succinate-semialdehyde dehydrogenase / glutarate-semialdehyde dehydrogenase: gabD.
Nicotinate D-ribonucleotide <=> Nicotinate. Nicotinate D-ribonucleotide + Diphosphate + ADP + Orthophosphate <=> Nicotinate + 5-Phospho-alpha-D-ribose 1-diphosphate + ATP + H2O + H+ (R01724, EC 6.3.4.21). Catalysed by nicotinate phosphoribosyltransferase: nadE (MGAS10750_Spy1467).
Nicotinate D-ribonucleotide => Nicotinate D-ribonucleoside. Nicotinate D-ribonucleotide + H2O <=> Nicotinate D-ribonucleoside + Orthophosphate (R03346, EC 3.1.3.5). Catalysed by 5'-nucleotidase: MGAS10750_Spy0770.
Nicotinate D-ribonucleoside <=> Nicotinate. Nicotinate D-ribonucleoside + Orthophosphate <=> Nicotinate + alpha-D-Ribose 1-phosphate + H+ (R02295, EC 2.4.2.1). Catalysed by purine-nucleoside phosphorylase: punA (MGAS10750_Spy0790); purine-nucleoside phosphorylase: deoD2 (MGAS10750_Spy0791).
NAD+ => Nicotinamide. NAD+ + H2O <=> Nicotinamide + ADP-ribose (R00102, EC 3.2.2.5). Catalysed by NAD+ glycohydrolase: nga (MGAS10750_Spy0145).
Nicotinamide D-ribonucleotide <=> NAD+. ATP + Nicotinamide D-ribonucleotide <=> Diphosphate + NAD+ (R00137, EC 2.7.7.18). Catalysed by nicotinate-nucleotide adenylyltransferase: nadD.
NAD+ => NADP+. ATP + NAD+ <=> ADP + NADP+ (R00104, EC 2.7.1.23). Catalysed by NAD+ kinase: MGAS10750_Spy0999.
Nicotinamide D-ribonucleotide => Nicotinamide-beta-riboside. Nicotinamide D-ribonucleotide + H2O <=> Nicotinamide-beta-riboside + Orthophosphate (R02323, EC 3.1.3.5). Catalysed by 5'-nucleotidase: MGAS10750_Spy0770.
Nicotinamide-beta-riboside <=> Nicotinamide. Nicotinamide-beta-riboside + Orthophosphate <=> Nicotinamide + alpha-D-Ribose 1-phosphate (R02294, EC 2.4.2.1). Catalysed by purine-nucleoside phosphorylase: punA; purine-nucleoside phosphorylase: deoD2.
